One subsystem of AGORA 1.03 Bacteroides sp. D22, a genome-scale metabolic model of Bacteroides sp. D22: 13 reactions and 12 genes.

- D-ribulose 5-phosphate(2-) → 3,4-dihydroxy-2-butanone 4-phosphate + Formate + H+ in the cytosol. 3,4-Dihydroxy-2-butanone-4-phosphate synthase (EC 4.1.99.12), encoded by 585544.3.peg.3646.
- 4-(1-D-Ribitylamino)-5-aminouracil + 3,4-dihydroxy-2-butanone 4-phosphate → 6,7-Dimethyl-8-(1-D-ribityl)lumazine + 2 H2O + phosphate in the cytosol. riboflavin synthase (EC 2.5.1.78, 2.5.1.9), encoded by 585544.3.peg.1849.
- 2 6,7-Dimethyl-8-(1-D-ribityl)lumazine → 4-(1-D-Ribitylamino)-5-aminouracil + Riboflavin in the cytosol. riboflavin synthase (EC 2.5.1.9), encoded by 585544.3.peg.4594.
- ATP + Riboflavin → ADP + FMN + H+ in the cytosol. Riboflavin Kinase (EC 2.7.1.26), encoded by 585544.3.peg.2736.
- ATP + FMN + H+ → FAD + Diphosphate in the cytosol. FMN Adenylyltransferase (EC 2.7.7.2), encoded by 585544.3.peg.2736.
- FMN + H+ + NADPH → Reduced FMN + NADP+ in the cytosol. FMN reductase (EC 1.5.1.-, 1.5.1.38, 1.5.1.39), encoded by 585544.3.peg.103.
- 4 Fe2+ + 4 H+ + O2 → 4 Fe3+ + 2 H2O in the cytosol. Ferroxidase (EC 1.16.3.1), encoded by 585544.3.peg.3910.
- GTP + 3 H2O → 2,5-Diamino-6-hydroxy-4-(5-phosphoribosylamino)-pyrimidine + Formate + 2 H+ + Diphosphate in the cytosol. GTP cyclohydrolase II, encoded by 585544.3.peg.3646.
- 2,5-Diamino-6-hydroxy-4-(5-phosphoribosylamino)-pyrimidine + H2O + H+ → 5-Amino-6-(5-phosphoribosylamino)uracil + Ammonium in the cytosol. diaminohydroxyphosphoribosylaminopyrimidine deaminase, encoded by 585544.3.peg.2931.
- 5-Amino-6-(5-phosphoribosylamino)uracil + H+ + NADPH → 5-Amino-6-(5-phosphoribitylamino)uracil + NADP+ in the cytosol. 5-amino-6-(5-phosphoribosylamino)uracil reductase (EC 1.1.1.193), encoded by 585544.3.peg.2931.
- 5-Amino-6-(5-phosphoribitylamino)uracil + H2O → 4-(1-D-Ribitylamino)-5-aminouracil + phosphate in the cytosol. pyrimidine phosphatase (EC 3.1.3.-, 3.1.3.104), no gene assigned.
- ATP + GTP → AMP + Guanosine 3-diphosphate 5-triphosphate + H+ in the cytosol. GTP diphosphokinase (EC 2.7.6.5), encoded by 585544.3.peg.1588 or 585544.3.peg.736.
- H2O + NMN → phosphate + N-Ribosylnicotinamide in the cytosol. 5-Nucleotidase (dTMP) (EC 3.1.3.35, 3.1.3.5, 3.1.3.89), encoded by 585544.3.peg.1339 or (585544.3.peg.2776 and 585544.3.peg.2777).

Genes: 585544.3.peg.2931, 585544.3.peg.3646, 585544.3.peg.3910, 585544.3.peg.2736, 585544.3.peg.103, 585544.3.peg.1588, 585544.3.peg.736, 585544.3.peg.1339, 585544.3.peg.2776, 585544.3.peg.2777, 585544.3.peg.1849, 585544.3.peg.4594

Subsystem: Vitamin B2 metabolism